One subsystem of Path2Models BMID000000142244, a genome-scale metabolic model of Bacillus amyloliquefaciens subsp. plantarum UCMB5036: 9 reactions and 5 genes.
The model assigns no subsystems; reactions are grouped by the KEGG pathway of their KEGG reaction, so a group may be only a fragment of its pathway. Arrows are two-way because the pipeline did not curate directions.

reaction | equation | compartment | EC | gene rule | PMID
ATP:FMN adenylyltransferase | H(+) + ATP + flavin mononucleotide <=> diphosphate(3-) + FAD | intracellular | 2.7.7.2 | BAM5036_1588 | -
GTP 7,8-8,9-dihydrolase (diphosphate-forming) | 3 H2O + GTP <=> 2 H(+) + diphosphate(3-) + formate + 2,5-diamino-4-hydroxy-6-(5-phosphonatoribosylamino)pyrimidine(3-) | intracellular | 3.5.4.25 | BAM5036_2066 | -
2,5-Diamino-6-hydroxy-4-(5-phosphoribosylamino)-pyrimidine 2-aminohydrolase | H(+) + H2O + 2,5-diamino-4-hydroxy-6-(5-phosphonatoribosylamino)pyrimidine(3-) <=> NH4(+) + 5-amino-6-(5-phospho-D-ribosylamino)uracil | intracellular | 3.5.4.26 | BAM5036_2068 | -
5-amino-6-(5-phosphoribitylamino)uracil:NADP+ 1'-oxidoreductase | H(+) + 5-amino-6-(5-phospho-D-ribosylamino)uracil + NADPH <=> 5-amino-6-(5-phospho-D-ribitylamino)uracil + NADP(+) | intracellular | 1.1.1.193 | BAM5036_2068 | -
D-ribulose 5-phosphate formate-lyase (L-3,4-dihydroxybutan-2-one 4-phosphate-forming) | H(+) + 1-deoxy-L-glycero-tetrulose 4-phosphate + formate <=> D-ribulose 5-phosphate(2-) | intracellular | 4.1.99.12 | BAM5036_2066 | -
ATP:riboflavin 5'-phosphotransferase | H(+) + flavin mononucleotide + ADP <=> riboflavin + ATP | intracellular | 2.7.1.26 | BAM5036_1588 | -
6,7-Dimethyl-8-(1-D-ribityl)lumazine:6,7-dimethyl-8-(1-D-ribityl)lumazine 2,3-butanediyltransferase | H(+) + riboflavin + 5-amino-6-(D-ribitylamino)uracil <=> H(+) + 2 6,7-dimethyl-8-(1-D-ribityl)lumazine | intracellular | 2.5.1.9 | BAM5036_2067 | -
5-amino-6-(D-ribitylamino)uracil butanedionetransferase | H(+) + 6,7-dimethyl-8-(1-D-ribityl)lumazine + 2 H2O + phosphate <=> H(+) + 1-deoxy-L-glycero-tetrulose 4-phosphate + 5-amino-6-(D-ribitylamino)uracil | intracellular | 2.5.1.78, 2.5.1.9 | BAM5036_2065 | -
CTP:riboflavin 5'-phosphotransferase | H(+) + CDP + flavin mononucleotide <=> riboflavin + CTP(3-) | intracellular | 2.7.1.161 | BAM5036_1588 | -

Subsystem: Riboflavin metabolism